Pathway: DNA replication - Chlamydia psittaci 84/55
KEGG pathway cpsb03030
Organism: Chlamydia psittaci 84/55 (Prokaryotes > Bacteria > Chlamydiota > Chlamydia)
Genes are placed on KEGG's reference pathway by orthology. The organism may not use every step.
Class: Genetic Information Processing > Replication and repair

A complex network of interacting proteins and enzymes is required for DNA replication. Generally, DNA replication follows a multistep enzymatic pathway. At the DNA replication fork, a DNA helicase (DnaB or MCM complex) precedes the DNA synthetic machinery and unwinds the duplex parental DNA in cooperation with the SSB or RPA. On the leading strand, replication occurs continuously in a 5 to 3 direction, whereas on the lagging strand, DNA replication occurs discontinuously by synthesis and joining of short Okazaki fragments. In prokaryotes, the leading strand replication apparatus consists of a DNA polymerase (pol III core), a sliding clamp (beta), and a clamp loader (gamma delta complex). The DNA primase (DnaG) is needed to form RNA primers. Normally, during replication of the lagging-strand DNA template, an RNA primer is removed either by an RNase H or by the 5 to 3 exonuclease activity of DNA pol I, and the DNA ligase joins the Okazaki fragments. In eukaryotes, three DNA polymerases (alpha, delta, and epsilon) have been identified. DNA primase forms a permanent complex with DNA polymerase alpha. PCNA and RFC function as a clamp and a clamp loader. FEN 1 and RNase H1 remove the RNA from the Okazaki fragments and DNA ligase I joins the DNA.

## Genes
  ligA (B595_0714): DNA ligase, NAD-dependent [K01972; EC 6.5.1.2]
  dnaB (B595_0143): replicative DNA helicase [K02314; EC 5.6.2.3]
  B595_p0006: dnaB-like helicase N terminal domain protein [K02314; EC 5.6.2.3]
  dnaG (B595_0949): DNA primase [K02316; EC 2.7.7.101]
  dnaE (B595_0090): DNA polymerase III, alpha subunit [K02337; EC 2.7.7.7]
  dnaN (B595_0519): DNA polymerase III, beta subunit [K02338; EC 2.7.7.7]
  B595_0477: DNA polymerase III, delta subunit [K02340; EC 2.7.7.7]
  B595_0102: exonuclease, DNA polymerase III, epsilon subunit family domain protein [K02342; EC 2.7.7.7]
  B595_0443: exonuclease, DNA polymerase III, epsilon subunit family domain protein [K02342; EC 2.7.7.7]
  dnaX (B595_0388): DNA polymerase III, subunits gamma and tau [K02343; EC 2.7.7.7]
  dnaX_1 (B595_0591): DNA polymerase III subunit gamma/tau [K02343; EC 2.7.7.7]
  ssb (B595_0474): single-strand DNA-binding protein [K03111]
  B595_0755: ribonuclease HII family protein [K03470; EC 3.1.26.4]
  rnhC (B595_0344): ribonuclease HIII [K03471; EC 3.1.26.4]
